AGORA 1.03 Propionibacterium acidipropionici ATCC 4875: Arginine and proline metabolism
Organism: Propionibacterium acidipropionici ATCC 4875
27 reactions and 32 genes.

- 1-Pyrroline-4-hydroxy-2-carboxylate + Water + proton ⇌ 2,5-Dioxopentanoate + Ammonium in the cytosol. 1-Pyrroline-4-hydroxy-2-carboxylate aminohydrolase (decyclizing), encoded by g.25121.CDS.2342.
- 5-Aminopentanoate + Lipoate ⇌ dihydrolipoate + proton + D-proline in the cytosol. 5-Aminopentanoate:lipoate oxidoreductase (cyclizing), encoded by g.25121.CDS.2351 or g.25121.CDS.2059 or g.25121.CDS.2059.
- L-proline ⇌ D-proline in the cytosol. proline racemase, encoded by g.25121.CDS.2659.
- trans-Aconitate + S-Adenosyl-L-methionine → E-3-carboxy-2-pentenedioate 6-methyl ester + S-Adenosyl-L-homocysteine in the cytosol. Trans-aconitate methyltransferase (EC 2.1.1.144), encoded by g.25121.CDS.2988.
- N(2)-acetyl-L-ornithine + 2-Oxoglutarate ⇌ 2-acetamido-5-oxopentanoate + L-glutamate(1-) in the cytosol. acetylornithine transaminase (EC 2.6.1.11), encoded by 1171373.8.peg.2012 or 1171373.8.peg.2401.
- ATP + L-glutamate(1-) → ADP + L-Glutamate 5-phosphate in the cytosol. glutamate 5-kinase (EC 2.7.2.11), encoded by 1171373.8.peg.1329.
- L-Glutamate 5-phosphate + proton + Nicotinamide adenine dinucleotide phosphate - reduced ⇌ L-Glutamate 5-semialdehyde + Nicotinamide adenine dinucleotide phosphate + hydrogenphosphate in the cytosol. Glutamate-5-semialdehyde dehydrogenase, reversible, encoded by 1171373.8.peg.1330.
- N(2)-acetyl-L-ornithine + L-glutamate(1-) ⇌ N-acetyl-L-glutamate(2-) + Ornithine in the cytosol. ornithine transacetylase (EC 2.3.1.35), encoded by 1171373.8.peg.2014 or 1171373.8.peg.3066.
- N-acetyl-L-glutamate(2-) + ATP → N-acetyl-L-gamma-glutamyl phosphate(3-) + ADP in the cytosol. acetylglutamate kinase (EC 2.7.2.8), encoded by 1171373.8.peg.2013.
- Ornithine + Succinate → Water + N2-Succinyl-L-ornithine in the cytosol. putative succinylornthine synthesis (hypothetical reaction), no gene assigned.
- Carbamoyl phosphate + N2-Succinyl-L-ornithine → hydrogenphosphate + N-succinyl-L-citrulline in the cytosol. N-succinyl-L-ornithine transcarbamylase, no gene assigned.
- Water + N-succinyl-L-citrulline → L-citrulline + proton + Succinate in the cytosol. N-succinyl-L-citrulline desuccinylase (spontaneous), no gene assigned.
- Ornithine → Ammonium + L-proline in the cytosol. ornithine cyclodeaminase (EC 4.3.1.12), encoded by 1171373.8.peg.3157.
- Nicotinamide adenine dinucleotide phosphate + L-proline ⇌ 1-Pyrroline-5-carboxylate + 2 proton + Nicotinamide adenine dinucleotide phosphate - reduced in the cytosol. L-ProlineNADP+ 5-oxidoreductase, encoded by 1171373.8.peg.2754 or 1171373.8.peg.683.
- Nicotinamide adenine dinucleotide + L-proline → 1-Pyrroline-5-carboxylate + 2 proton + Nicotinamide adenine dinucleotide - reduced in the cytosol. L-ProlineNAD+ 5-Oxidoreductase (EC 1.5.1.2, 1.5.99.8), encoded by g.25121.CDS.685 or g.25121.CDS.2966.
- Flavin adenine dinucleotide oxidized + L-proline → 1-Pyrroline-5-carboxylate + Flavin adenine dinucleotide reduced + proton in the cytosol. Proline Dehydrogenase (EC 1.5.-.-, 1.5.99.8), encoded by g.25121.CDS.1918 or g.25121.CDS.2081.
- 2-Oxoglutarate + Ornithine → L-Glutamate 5-semialdehyde + L-glutamate(1-) in the cytosol. ornithine transaminase (EC 2.6.1.13), encoded by g.25121.CDS.1563.
- L-argininium(1+) + Water → L-citrulline + Ammonium in the cytosol. Arginine deiminase, encoded by g.25121.CDS.2624 or g.25121.CDS.2624.
- ATP + carbon dioxide + Ammonium ⇌ ADP + Carbamoyl phosphate + 2 proton in the cytosol. Carbamate kinase (EC 2.7.2.2), encoded by g.25121.CDS.112.
- N(2)-acetyl-L-ornithine + Carbamoyl phosphate → N-Acetyl-L-citrulline + hydrogenphosphate in the cytosol. N-acetylornithine carbamoyltransferase, encoded by 1171373.8.peg.2011.
- 2-Oxoglutarate + erythro-4-hydroxy-L-glutamate(1-) → 4-hydroxy-2-oxoglutarate(2-) + L-glutamate(1-) in the cytosol. L-Erythro-4-Hydroxyglutamate:2-Oxoglutarate Aminotransferase (EC 2.6.1.23), encoded by g.25121.CDS.2348 or g.25121.CDS.702 or g.25121.CDS.3218 or g.25121.CDS.681 or g.25121.CDS.987.
- 4-hydroxy-2-oxoglutarate(2-) ⇌ glyoxylate + pyruvate in the cytosol. 2-dehydro-3-deoxy-phosphogluconate aldolase (EC 4.1.3.16, 4.1.3.42), encoded by ((g.25121.CDS.184 or g.25121.CDS.778) and (g.25121.CDS.778 or g.25121.CDS.184)) or (g.25121.CDS.184 or g.25121.CDS.778).
- gamma-glutamyl-gamma-butyraldehyde + Water + Nicotinamide adenine dinucleotide phosphate ⇌ gamma-glutamyl-gamma aminobutyric acid + 2 proton + Nicotinamide adenine dinucleotide phosphate - reduced in the cytosol. gamma-glutamyl-gamma aminobutyric acid dehydrogenase (EC 1.2.1.-), encoded by g.25121.CDS.2900.
- gamma-glutamyl-gamma-butyraldehyde + Water + Nicotinamide adenine dinucleotide ⇌ gamma-glutamyl-gamma aminobutyric acid + 2 proton + Nicotinamide adenine dinucleotide - reduced in the cytosol. Gamma-glutamyl-gamma aminobutyric acid dehydrogenase, NAD, encoded by g.25121.CDS.2900.
- 5-Methylthioadenosine + Water → 5-Methylthio-D-ribose + Adenine in the cytosol. methylthioadenosine nucleosidase (EC 3.2.2.16, 3.2.2.9), encoded by g.25121.CDS.1176 and g.25121.CDS.1176.
- trans-4-hydroxy-L-proline + Flavin adenine dinucleotide oxidized ⇌ L-1-Pyrroline-3-hydroxy-5-carboxylate + Flavin adenine dinucleotide reduced + proton in the cytosol. Proline dehydrogenase (trans-4-Hydroxy-L-proline), encoded by g.25121.CDS.2081 or g.25121.CDS.1918.
- 2 Water + 2 proton + N2-Succinyl-L-arginine → carbon dioxide + 2 Ammonium + N2-Succinyl-L-ornithine in the cytosol. Succinylarginine dihydrolase (EC 3.5.3.23), encoded by g.25121.CDS.2624.